Purine metabolism in Streptococcus sp. FDAARGOS_521
Subsystem of 2420309.3 (emmamglass/PATHGENN), a genome-scale metabolic model of Streptococcus sp. FDAARGOS_521. It holds 81 reactions and 77 genes.
The model file names no subsystems; reactions are grouped by the subsystem or pathway that their identifiers have in BiGG, VMH, KEGG or MetaCyc, so a group may be only a fragment of its pathway.
Gene identifiers with a prefix, such as cef:CE0265, appear to be sequence matches in KEGG and can belong to other species.

1. APS:ATP adenylyltransferase, EC 2.7.7.53
   ATP + APS => Sulfate + AppppA + H+  (cytosol)
   Genes: cef:CE0265

2. ADP:ATP adenylyltransferase, EC 2.7.7.53
   ADP + ATP => Phosphate + H+ + AppppA  (cytosol)
   Genes: cef:CE0265

3. 3.6.4.9-RXN, EC 3.6.1.15, 3.6.1.3, 3.6.1.5
   H2O + ATP => ADP + Phosphate + H+  (cytosol)
   Genes: gfo:GFO_1184 or sag:SAG0385 or saf:SULAZ_1426 or gps:C427_1952

4. Sulfate Adenylyltransferase, EC 2.7.7.4
   PPi + APS => ATP + Sulfate  (cytosol)
   Genes: xau:Xaut_1400 or gur:Gura_3828 or rpd:RPD_1153 or cfm:BJL90_12025 or mym:A176_004709 or fer:FNB15_04195

5. Adenylylsulfate Kinase, EC 2.7.1.25
   ATP + APS <=> 3-phosphoadenylylsulfate + ADP + H+  (cytosol)
   Genes: xau:Xaut_1400 or gur:Gura_3828 or rpd:RPD_1153 or cfm:BJL90_12025 or mym:A176_004709 or fer:FNB15_04195

6. Adenylate Cyclase, Nucleus, EC 4.6.1.1
   ATP => cAMP + PPi + H+  (cytosol)
   Genes: arp:NIES39_E02730 or ter:Tery_3412 or moc:BB934_28650 or lfs:HFV01_24045 or rga:RGR602_CH00817 or aba:Acid345_2395 or bof:FQV39_14950 or dfl:DFE_0830 or mtun:MTUNDRAET4_3141

7. Guanylate Cyclase, Nucleus, EC 4.6.1.1, 4.6.1.2
   GTP => cGMP + PPi + H+  (cytosol)
   Genes: arp:NIES39_E02730 or ter:Tery_3412 or moc:BB934_28650 or lfs:HFV01_24045 or rga:RGR602_CH00817 or aba:Acid345_2395 or bof:FQV39_14950 or dfl:DFE_0830 or mtun:MTUNDRAET4_3141

8. 2'-Deoxyguanosine 5'-diphosphate:oxidized-thioredoxin, EC 1.17.4.1
   GDP + trdrd <=> dGDP + H2O + trdox  (cytosol)
   Genes: abi:Aboo_1160 or sag:SAG0418 or sag:SAG0420 or sag:SAG0818 or jpo:G7058_09485 or sag:SAG0819

9. Dgdp Phosphotransferase, EC 2.7.4.6
   ATP + dGDP <=> ADP + dGTP  (cytosol)
   Genes: sag:SAG0905

10. 2'-Deoxyguanosine 5'-triphosphate diphosphohydrolase, EC 3.6.1.-, 3.6.1.19
   H2O + dGTP => PPi + 2 H+ + dGMP  (cytosol)
   Genes: ntr:B0W44_04475 or sag:SAG1599

11. 2'-Deoxyguanosine 5'-monophosphate phosphohydrolase, EC 3.1.3.5
   dGMP + H2O => Deoxyguanosine + Phosphate  (cytosol)
   Genes: blh:BaLi_c34950 or bih:BIP78_1623 or paee:R70331_06225 or sag:SAG1333 or llm:llmg_0192

12. Dgmp Phosphotransferase, EC 2.7.4.12, 2.7.4.8
   ATP + H+ + dGMP <=> ADP + dGDP  (cytosol)
   Genes: sag:SAG0313

13. dATP:pyruvate O2-phosphotransferase, EC 2.7.1.40
   Phosphoenolpyruvate + H+ + dGDP <=> Pyruvate + dGTP  (cytosol)
   Genes: sag:SAG0941

14. GTP:pyruvate 2-O-phosphotransferase, EC 2.7.1.40
   GDP + Phosphoenolpyruvate + H+ <=> Pyruvate + GTP  (cytosol)
   Genes: sag:SAG0941

15. dATP:pyruvate 2-O-phosphotransferase, EC 2.7.1.40
   Phosphoenolpyruvate + H+ + dADP <=> Pyruvate + dATP  (cytosol)
   Genes: sag:SAG0941

16. Dadp Phosphotransferase, EC 2.7.4.6
   ATP + dADP <=> ADP + dATP  (cytosol)
   Genes: sag:SAG0905

17. 2'-Deoxyadenosine 5'-Triphosphate:Oxydized-Thioredoxin 2'-Oxidoreductase, EC 1.17.4.2
   ATP + trdrd <=> H2O + dATP + trdox  (cytosol)
   Genes: cst:CLOST_2257

18. 2'-Deoxyadenosine 5'-diphosphate:oxidized-thioredoxin, EC 1.17.4.1
   ADP + trdrd <=> dADP + H2O + trdox  (cytosol)
   Genes: abi:Aboo_1160 or sag:SAG0418 or sag:SAG0420 or sag:SAG0818 or jpo:G7058_09485 or sag:SAG0819

19. Atp:Damp Phosphotransferase, EC 2.7.4.11, 2.7.4.3
   ATP + H+ + dAMP <=> ADP + dADP  (cytosol)
   Genes: sag:SAG0079

20. 2'-Deoxyguanosine 5'-Triphosphate:Oxydized-Thioredoxin 2'-Oxidoreductase, EC 1.17.4.2
   GTP + trdrd <=> H2O + dGTP + trdox  (cytosol)
   Genes: cst:CLOST_2257

21. 1-(5'-Phosphoribosyl)-5-Amino-4-Imidazolecarboxamide:Pyrophosphate Phosphoribosyltransferase, EC 2.4.2.7
   5-Amino-4-imidazolecarboxyamide + PRPP => AICAR + PPi + H+  (cytosol)
   Genes: sag:SAG1205 or syf:Synpcc7942_2454

22. 10-Formyltetrahydrofolate:5'-phosphoribosyl-5-amino-4-, EC 2.1.2.3
   10-Formyltetrahydrofolate + AICAR <=> FAICAR + Tetrahydrofolate  (cytosol)
   Genes: sag:SAG0030

23. Phosphoribosylglycinamide Formyltransferase, EC 2.1.2.2
   10-Formyltetrahydrofolate + GAR <=> H+ + Tetrahydrofolate + N-Formyl-GAR  (cytosol)
   Genes: sag:SAG0028

24. Phosphoribosylformylglycinamidine Synthase, EC 6.3.5.3
   H2O + ATP + L-Glutamine + N-Formyl-GAR => ADP + Phosphate + L-Glutamate + H+ + 5'-Phosphoribosylformylglycinamidine  (cytosol)
   Genes: sag:SAG0025

25. Phosphoribosylformylglycinamidine Cyclo-Ligase, EC 6.3.3.1
   5'-Phosphoribosylformylglycinamidine + ATP <=> ADP + Phosphate + H+ + AIR  (cytosol)
   Genes: sag:SAG0027 or clt:CM240_2724 or bpro:PMF13cell1_05378

26. 5-Amino-1-(5-Phospho-D-Ribosyl)Imidazole:Carbon-Dioxide Ligase (Adp-Forming), EC 6.3.4.18
   H2CO3 + AIR + ATP => 5-phosphoribosyl-5-carboxyaminoimidazole + ADP + Phosphate + 2 H+  (cytosol)
   Genes: sag:SAG0045

27. IMP 1,2-hydrolase (decyclizing), EC 2.1.2.3, 3.5.4.10
   FAICAR => H2O + IMP  (cytosol)
   Genes: sag:SAG0030

28. IMP dehydrogenase, EC 1.1.1.205
   H2O + NAD + IMP <=> XMP + NADH + H+  (cytosol)
   Genes: acf:AciM339_0729 or mvu:Metvu_1243 or sag:SAG2159

29. Xanthosine 5'-Phosphate Phosphohydrolase, EC 3.1.3.5
   H2O + XMP => Phosphate + Xanthosine  (cytosol)
   Genes: blh:BaLi_c34950 or bih:BIP78_1623 or paee:R70331_06225 or sag:SAG1333 or llm:llmg_0192

30. RXN0-363, EC 3.2.2.1, 3.2.2.8
   Xanthosine + H2O <=> D-Ribose + XAN  (cytosol)
   Genes: sag:SAG0528

31. Xmp:Pyrophosphate Phosphoribosyltransferase, EC 2.4.2.22, 2.4.2.8
   PRPP + XAN => PPi + H+ + XMP  (cytosol)
   Genes: sag:SAG1086 or sag:SAG0015 or jep:BW721_03230

32. Gmp Synthetase, EC 6.3.4.1, 6.3.5.2
   ATP + NH3 + XMP => PPi + AMP + 3 H+ + GMP  (cytosol)
   Genes: sag:SAG0967

33. Inosine-5'-Phosphate:Nadp+ Oxidoreductase (Aminating), EC 1.6.6.8, 1.7.1.7
   GMP + NADPH + 2 H+ => NH3 + IMP + NADP  (cytosol)
   Genes: sag:SAG1087

34. ADENYLOSUCCINATE-SYNTHASE-RXN, EC 6.3.4.4
   L-Aspartate + GTP + IMP => GDP + Adenylosuccinate + Phosphate + 2 H+  (cytosol)
   Genes: sag:SAG1818

35. 6-N-(1,2-dicarboxyethyl)AMP AMP-lyase, EC 4.3.2.2
   Adenylosuccinate <=> AMP + Fumarate  (cytosol)
   Genes: sag:SAG0047

36. 6-N-(1,2-Dicarboxyethyl)Amp Amp-Lyase, EC 4.3.2.2
   SAICAR <=> Fumarate + AICAR  (cytosol)
   Genes: sag:SAG0047

37. 5'-AMP nucleotidase, EC 3.1.3.5, 3.1.3.99
   H2O + IMP <=> Phosphate + Inosine  (cytosol)
   Genes: blh:BaLi_c34950 or bih:BIP78_1623 or paee:R70331_06225 or sag:SAG1333 or llm:llmg_0192

38. Inosinase, EC 3.2.2.1, 3.2.2.2
   Inosine + H2O <=> HYXN + beta-D-Ribofuranose  (cytosol)
   Genes: sag:SAG0528

39. Inosine:Phosphate Alpha-D-Ribosyltransferase, EC 2.4.2.1, 2.4.2.15
   HYXN + Ribose 1-phosphate => Phosphate + Inosine  (cytosol)
   Genes: sag:SAG1178 or sag:SAG1180

40. Adenosine Deaminase, EC 3.5.4.4
   H2O + H+ + Adenosine <=> NH3 + Inosine  (cytosol)
   Genes: sag:SAG0538

41. Deoxyinosine:orthophosphate ribosyltransferase, EC 2.4.2.1, 2.4.2.4
   HYXN + deoxyribose-1-phosphate => Deoxyinosine + Phosphate  (cytosol)
   Genes: sag:SAG1178 or sag:SAG1180

42. Deoxyadenosine Aminohydrolase, EC 3.5.4.4
   H2O + H+ + Deoxyadenosine <=> NH3 + Deoxyinosine  (cytosol)
   Genes: sag:SAG0538

43. Hypoxanthine Phosphoribosyltransferase, EC 2.4.2.8
   PRPP + HYXN => PPi + H+ + IMP  (cytosol)
   Genes: sag:SAG0015

44. Guanosine ribohydrolase, EC 3.2.2.1
   Guanosine + H2O <=> Guanine + beta-D-Ribofuranose  (cytosol)
   Genes: sag:SAG0528

45. Diphosphate 5-Phospho-Alpha-D-Ribosyltransferase, EC 2.4.2.22, 2.4.2.7, 2.4.2.8
   PRPP + Guanine => PPi + H+ + GMP  (cytosol)
   Genes: sag:SAG1205 or sag:SAG1086 or syf:Synpcc7942_2454 or sag:SAG0015 or jep:BW721_03230

46. 5'-AMP nucleotidase, EC 3.1.3.5
   H2O + GMP <=> Phosphate + Guanosine  (cytosol)
   Genes: blh:BaLi_c34950 or bih:BIP78_1623 or paee:R70331_06225 or sag:SAG1333 or llm:llmg_0192

47. Guanylate Kinase, EC 2.7.4.8
   ATP + H+ + GMP <=> ADP + GDP  (cytosol)
   Genes: sag:SAG0313

48. Deoxyguanosine:orthophosphate ribosyltransferase, EC 2.4.2.1, 2.4.2.4
   deoxyribose-1-phosphate + Guanine => Phosphate + Deoxyguanosine  (cytosol)
   Genes: sag:SAG1178 or sag:SAG1180

49. Purine Nucleoside Phosphorylase, EC 2.4.2.1, 2.4.2.15
   Guanine + Ribose 1-phosphate => Phosphate + Guanosine  (cytosol)
   Genes: sag:SAG1178 or sag:SAG1180

50. N-Ribosyladenine Ribohydrolase, EC 3.2.2.1, 3.2.2.7
   Adenosine + H2O <=> Adenine + beta-D-Ribofuranose  (cytosol)
   Genes: sag:SAG0528

51. ADENPRIBOSYLTRAN-RXN, EC 2.4.2.7, 2.4.2.8
   PRPP + Adenine => PPi + AMP + H+  (cytosol)
   Genes: sag:SAG1205 or syf:Synpcc7942_2454 or sag:SAG0015

52. Purine Nucleoside Phosphorylase, EC 2.4.2.1
   Phosphate + Adenosine <=> Adenine + Ribose 1-phosphate  (cytosol)
   Genes: sag:SAG1178 or sag:SAG1180

53. Deoxyadenosine:orthophosphate ribosyltransferase, EC 2.4.2.1
   Adenine + deoxyribose-1-phosphate => Phosphate + Deoxyadenosine  (cytosol)
   Genes: sag:SAG1178 or sag:SAG1180

54. ATP:deoxyadenosine 5'-phosphotransferase, EC 2.7.1.76
   ATP + Deoxyadenosine <=> ADP + H+ + dAMP  (cytosol)
   Genes: ldb:Ldb2196

55. 2'-Deoxyadenosine 5'-monophosphate phosphohydrolase, EC 3.1.3.5
   dAMP + H2O => Deoxyadenosine + Phosphate  (cytosol)
   Genes: blh:BaLi_c34950 or bih:BIP78_1623 or paee:R70331_06225 or sag:SAG1333 or llm:llmg_0192

56. Xanthosine:Orthophosphate Ribosyltransferase, EC 2.4.2.-, 2.4.2.1
   XAN + Ribose 1-phosphate => Phosphate + Xanthosine  (cytosol)
   Genes: sag:SAG1178 or sag:SAG1180

57. GMP synthase, EC 6.3.5.2
   H2O + ATP + L-Glutamine + XMP => PPi + AMP + L-Glutamate + 3 H+ + GMP  (cytosol)
   Genes: sag:SAG0967

58. Glutamine Ribosylpyrophosphate 5-Phosphate Amidotransferase, EC 2.4.2.14
   H2O + L-Glutamine + PRPP => 5-Phosphoribosylamine + PPi + L-Glutamate + H+  (cytosol)
   Genes: sag:SAG0026

59. Phosphoribosylglycinamide Synthetase, EC 6.3.4.13
   ATP + Glycine + 5-Phosphoribosylamine => GAR + ADP + Phosphate + H+  (cytosol)
   Genes: sag:SAG0043

60. ATP:carbamate phosphotransferase, EC 2.7.2.2
   ADP + 2 H+ + Carbamoylphosphate => ATP + CO2 + NH3  (cytosol)
   Genes: sag:SAG2125 or sag:SAG2167

61. 5'-Nucleotidase, EC 3.1.3.5
   H2O + AMP => Phosphate + Adenosine  (cytosol)
   Genes: blh:BaLi_c34950 or bih:BIP78_1623 or paee:R70331_06225 or sag:SAG1333 or llm:llmg_0192

62. Adp-Ribose Pyrophosphatase, EC 3.6.1.-, 3.6.1.13, 3.6.1.21
   ADPribose + H2O => AMP + 2 H+ + ribose-5-phosphate  (cytosol)
   Genes: sula:BFU36_10370 or sag:SAG1537

63. Gtp Diphosphokinase, EC 2.7.6.5
   ATP + GTP <=> Guanosine 5'-triphosphate,3'-diphosphate + AMP + 2 H+  (cytosol)
   Genes: sag:SAG1940 or sag:SAG1095 or lai:LAC30SC_07970 or sag:SAG1329

64. Guanosine-5'-Triphosphate,3'-Diphosphate Pyrophosphatase, EC 3.6.1.11, 3.6.1.40
   H2O + Guanosine 5'-triphosphate,3'-diphosphate => Phosphate + H+ + Guanosine 3',5'-bis(diphosphate)  (cytosol)
   Genes: tav:G4V39_10830

65. Guanosine-3',5'-bis(diphosphate) 3'-pyrophosphohydrolase, EC 3.1.7.2
   Guanosine 3',5'-bis(diphosphate) + H2O => PPi + GDP  (cytosol)
   Genes: sag:SAG1940

66. Adenylokinase, EC 2.7.4.3
   ATP + AMP + H+ <=> 2 ADP  (cytosol)
   Genes: sag:SAG0079

67. ATP:IDP phosphotransferase, EC 2.7.4.6
   ATP + IDP <=> ADP + ITP  (cytosol)
   Genes: sag:SAG0905

68. Inosine 5'-triphosphate pyrophosphohydrolase, EC 3.6.1.-, 3.6.1.19, 3.6.1.8
   H2O + ITP => PPi + 2 H+ + IMP  (cytosol)
   Genes: ntr:B0W44_04475 or sag:SAG1599

69. ATP:ADP phosphatransferase
   =>
   Genes: sag:SAG0905 Closed in the default model.

70. Gdp Phosphotransferase, EC 2.7.4.6
   ATP + GDP <=> ADP + GTP  (cytosol)
   Genes: sag:SAG0905

71. Atp:Didp Phosphotransferase, EC 2.7.4.6
   dIDP + ATP <=> dITP + ADP  (cytosol)
   Genes: sag:SAG0905

72. 2'-Deoxyinosine-5'-triphosphate pyrophosphohydrolase, EC 3.6.1.-, 3.6.1.19
   H2O + dITP => dIMP + PPi + 2 H+  (cytosol)
   Genes: ntr:B0W44_04475 or sag:SAG1599

73. XTP pyrophosphohydrolase, EC 3.6.1.-, 3.6.1.19, 3.6.1.66
   XTP + H2O => PPi + 2 H+ + XMP  (cytosol)
   Genes: ntr:B0W44_04475 or sag:SAG1599

74. GTP diphosphohydrolase (diphosphate-forming), EC 3.6.1.19, 3.6.1.8
   H2O + GTP => PPi + 2 H+ + GMP  (cytosol)
   Genes: ntr:B0W44_04475 or sag:SAG1599

75. Phosphoribosylaminoimidazole-Succinocarboxamide Synthetase, EC 6.3.2.6
   5'-Phosphoribosyl-4-carboxy-5-aminoimidazole + ATP + L-Aspartate => SAICAR + ADP + Phosphate + 2 H+  (cytosol)
   Genes: sag:SAG0024

76. Urate,Nadh:Oxygen Oxidoreductase (5-Hydroxyisourate Forming), EC 1.14.13.113
   Urate + NADH + O2 + H+ => 5-Hydroxyisourate + H2O + NAD  (cytosol)
   Genes: kgy:EHF36_08190

77. 2',3'-Cyclic GMP 3'-nucleotidohydrolase, EC 3.1.4.16
   2',3'-Cyclic GMP + H2O <=> Gp + H+  (cytosol)
   Genes: sag:SAG1941

78. 3'-nucleotidase (GMP), EC 3.1.3.6
   H2O + Gp => Phosphate + Guanosine  (cytosol)
   Genes: sag:SAG1941

79. 2',3'-Cyclic AMP 3'-nucleotidohydrolase, EC 3.1.4.16
   2',3'-Cyclic AMP + H2O <=> 3'-AMP + H+  (cytosol)
   Genes: sag:SAG1941

80. 3'-Adenosine monophosphate phosphohydrolase, EC 3.1.3.6
   H2O + 3'-AMP => Phosphate + Adenosine  (cytosol)
   Genes: sag:SAG1941

81. 5-carboxyamino-1-(5-phospho-D-ribosyl)imidazole carboxymutase, EC 5.4.99.18
   5'-Phosphoribosyl-4-carboxy-5-aminoimidazole => H+ + 5-phosphoribosyl-5-carboxyaminoimidazole  (cytosol)
   Genes: sag:SAG0044